One subsystem of comModel (ruirnunes/MicrobialCommunity), a genome-scale metabolic model of an organism or community that the file does not name: 89 reactions and 20 genes.
The model file names no subsystems; reactions are grouped by the subsystem or pathway that their identifiers have in BiGG, VMH, KEGG or MetaCyc, so a group may be only a fragment of its pathway.

1. ATP + Acetyl-CoA + HCO3- => ADP + Orthophosphate + Malonyl-CoA
   C00002_ATP + C00288_HCO3- + C00024_Acetyl-CoA + C00080_H+ → C00008_ADP + C00009_Orthophosphate + C00083_Malonyl-CoA  (cytoplasmic)
   Genes: Atc_2872_acaldus

2. Malonyl-CoA + Acyl-carrier protein => CoA + Malonyl-[acyl-carrier protein]
   C00083_Malonyl-CoA + C00229_Acyl-carrier protein → C01209_Malonyl-[acyl-carrier protein] + C00010_CoA  (cytoplasmic)
   Genes: Atc_1015_acaldus

3. Butyryl-[acp] + Malonyl-[acyl-carrier protein] => 3-Oxohexanoyl-[acp] + CO2 + Acyl-carrier protein
   C01209_Malonyl-[acyl-carrier protein] + C05745_Butyryl-[acp] → C00011 + C05746_3-Oxohexanoyl-[acp] + C00229_Acyl-carrier protein  (cytoplasmic)
   Genes: Atc_1018_acaldus

4. 3-Oxohexanoyl-[acp] + NADPH + H+ => (R)-3-Hydroxyhexanoyl-[acp] + NADP+
   C00005_NADPH + C05746_3-Oxohexanoyl-[acp] + C00080_H+ → C00006_NADP+ + C05747_(R)-3-Hydroxyhexanoyl-[acp]  (cytoplasmic)
   Genes: Atc_1016_acaldus or Atc_1440_acaldus

5. (R)-3-Hydroxyhexanoyl-[acp] => trans-Hex-2-enoyl-[acp] + H2O
   C05747_(R)-3-Hydroxyhexanoyl-[acp] → C00001 + C05748_trans-Hex-2-enoyl-[acp]  (cytoplasmic)
   Genes: Atc_0852_acaldus

6. Octadecanoyl-[acyl-carrier protein] + H2O => Acyl-carrier protein + Octadecanoic acid
   C04088_Octadecanoyl-[acyl-carrier protein] + C00001 → C01530_Octadecanoic acid + C00229_Acyl-carrier protein  (cytoplasmic)
   Genes: Atc_2798_acaldus

7. Tetradecanoyl-[acp] + H2O => Acyl-carrier protein + Tetradecanoic acid
   C05761_Tetradecanoyl-[acp] + C00001 → C06424_Tetradecanoic acid + C00229_Acyl-carrier protein  (cytoplasmic)
   Genes: Atc_2798_acaldus

8. Hexadecanoyl-[acp] + H2O => Acyl-carrier protein + Hexadecanoic acid
   C05764_Hexadecanoyl-[acp] + C00001 → C00249_Hexadecanoic acid + C00229_Acyl-carrier protein  (cytoplasmic)
   Genes: Atc_2798_acaldus

9. Dodecanoyl-[acyl-carrier protein] + H2O => Acyl-carrier protein + Dodecanoic acid
   C05223_Dodecanoyl-[acyl-carrier protein] + C00001 → C02679_Dodecanoic acid + C00229_Acyl-carrier protein  (cytoplasmic)
   Genes: Atc_2798_acaldus

10. trans-Hex-2-enoyl-[acp] + NADPH + H+ => Hexanoyl-[acp] + NADP+
   C00005_NADPH + C05748_trans-Hex-2-enoyl-[acp] + C00080_H+ → C05749_Hexanoyl-[acp] + C00006_NADP+  (cytoplasmic)

11. Hexanoyl-[acp] + Malonyl-[acyl-carrier protein] => 3-Oxooctanoyl-[acp] + CO2 + Acyl-carrier protein
   C05749_Hexanoyl-[acp] + C01209_Malonyl-[acyl-carrier protein] → C05750_3-Oxooctanoyl-[acp] + C00011 + C00229_Acyl-carrier protein  (cytoplasmic)
   Genes: Atc_1018_acaldus

12. 3-Oxooctanoyl-[acp] + NADPH + H+ => (3R)-3-Hydroxyoctanoyl-[acyl-carrier protein] + NADP+
   C05750_3-Oxooctanoyl-[acp] + C00005_NADPH + C00080_H+ → C00006_NADP+ + C04620_(3R)-3-Hydroxyoctanoyl-[acyl-carrier protein]  (cytoplasmic)
   Genes: Atc_1016_acaldus or Atc_1440_acaldus

13. (3R)-3-Hydroxyoctanoyl-[acyl-carrier protein] => trans-Oct-2-enoyl-[acp] + H2O
   C04620_(3R)-3-Hydroxyoctanoyl-[acyl-carrier protein] → C05751_trans-Oct-2-enoyl-[acp] + C00001  (cytoplasmic)
   Genes: Atc_0852_acaldus

14. trans-Oct-2-enoyl-[acp] + NADPH + H+ => Octanoyl-[acp] + NADP+
   C05751_trans-Oct-2-enoyl-[acp] + C00005_NADPH + C00080_H+ → C00006_NADP+ + C05752_Octanoyl-[acp]  (cytoplasmic)

15. Octanoyl-[acp] + Malonyl-[acyl-carrier protein] => 3-Oxodecanoyl-[acp] + CO2 + Acyl-carrier protein
   C01209_Malonyl-[acyl-carrier protein] + C05752_Octanoyl-[acp] → C05753_3-Oxodecanoyl-[acp] + C00011 + C00229_Acyl-carrier protein  (cytoplasmic)
   Genes: Atc_1018_acaldus

16. 3-Oxodecanoyl-[acp] + NADPH => (3R)-3-Hydroxydecanoyl-[acyl-carrier protein] + NADP+
   C00005_NADPH + C05753_3-Oxodecanoyl-[acp] + C00080_H+ → C00006_NADP+ + C04619_(3R)-3-Hydroxydecanoyl-[acyl-carrier protein]  (cytoplasmic)
   Genes: Atc_1016_acaldus or Atc_1440_acaldus

17. (3R)-3-Hydroxydecanoyl-[acyl-carrier protein] => trans-Dec-2-enoyl-[acp] + H2O
   C04619_(3R)-3-Hydroxydecanoyl-[acyl-carrier protein] → C05754_trans-Dec-2-enoyl-[acp] + C00001  (cytoplasmic)
   Genes: Atc_0852_acaldus

18. trans-Dec-2-enoyl-[acp] + NADPH + H+ => Decanoyl-[acp] + NADP+
   C00005_NADPH + C05754_trans-Dec-2-enoyl-[acp] + C00080_H+ → C00006_NADP+ + C05755_Decanoyl-[acp]  (cytoplasmic)

19. Decanoyl-[acp] + Malonyl-[acyl-carrier protein] => 3-Oxododecanoyl-[acp] + CO2 + Acyl-carrier protein
   C01209_Malonyl-[acyl-carrier protein] + C05755_Decanoyl-[acp] → C05756_3-Oxododecanoyl-[acp] + C00011 + C00229_Acyl-carrier protein  (cytoplasmic)
   Genes: Atc_1018_acaldus

20. 3-Oxododecanoyl-[acp] + NADPH + H+ => (R)-3-Hydroxydodecanoyl-[acp] + NADP+
   C00005_NADPH + C05756_3-Oxododecanoyl-[acp] + C00080_H+ → C00006_NADP+ + C05757_(R)-3-Hydroxydodecanoyl-[acp]  (cytoplasmic)
   Genes: Atc_1016_acaldus or Atc_1440_acaldus

21. (R)-3-Hydroxydodecanoyl-[acp] => trans-Dodec-2-enoyl-[acp] + H2O
   C05757_(R)-3-Hydroxydodecanoyl-[acp] → C05758_trans-Dodec-2-enoyl-[acp] + C00001  (cytoplasmic)
   Genes: Atc_0852_acaldus

22. trans-Dodec-2-enoyl-[acp] + NADH + H+ => Dodecanoyl-[acyl-carrier protein] + NAD+
   C05758_trans-Dodec-2-enoyl-[acp] + C00004_NADH + C00080_H+ → C05223_Dodecanoyl-[acyl-carrier protein] + C00003_NAD+  (cytoplasmic)
   Genes: Atc_2445_acaldus

23. Dodecanoyl-[acyl-carrier protein] + Malonyl-[acyl-carrier protein] => 3-Oxotetradecanoyl-[acp] + CO2 + Acyl-carrier protein
   C01209_Malonyl-[acyl-carrier protein] + C05223_Dodecanoyl-[acyl-carrier protein] → C05759_3-Oxotetradecanoyl-[acp] + C00011 + C00229_Acyl-carrier protein  (cytoplasmic)
   Genes: Atc_1018_acaldus

24. 3-Oxotetradecanoyl-[acp] + NADPH + H+ => (3R)-3-Hydroxytetradecanoyl-[acyl-carrier protein] + NADP+
   C00005_NADPH + C05759_3-Oxotetradecanoyl-[acp] + C00080_H+ → C00006_NADP+ + C04688_(3R)-3-Hydroxytetradecanoyl-[acyl-carrier protein]  (cytoplasmic)
   Genes: Atc_1016_acaldus or Atc_1440_acaldus

25. (3R)-3-Hydroxytetradecanoyl-[acyl-carrier protein] => trans-Tetradec-2-enoyl-[acp] + H2O
   C04688_(3R)-3-Hydroxytetradecanoyl-[acyl-carrier protein] → C05760_trans-Tetradec-2-enoyl-[acp] + C00001  (cytoplasmic)
   Genes: Atc_0852_acaldus

26. trans-Tetradec-2-enoyl-[acp] + NADPH + H+ => Tetradecanoyl-[acp] + NADP+
   C05760_trans-Tetradec-2-enoyl-[acp] + C00005_NADPH + C00080_H+ → C00006_NADP+ + C05761_Tetradecanoyl-[acp]  (cytoplasmic)

27. Tetradecanoyl-[acp] + Malonyl-[acyl-carrier protein] => 3-Oxohexadecanoyl-[acp] + CO2 + Acyl-carrier protein
   C01209_Malonyl-[acyl-carrier protein] + C05761_Tetradecanoyl-[acp] → C00011 + C05762_3-Oxohexadecanoyl-[acp] + C00229_Acyl-carrier protein  (cytoplasmic)
   Genes: Atc_1018_acaldus

28. 3-Oxohexadecanoyl-[acp] + NADPH + H+ => (3R)-3-Hydroxypalmitoyl-[acyl-carrier protein] + NADP+
   C00005_NADPH + C05762_3-Oxohexadecanoyl-[acp] + C00080_H+ → C04633_(3R)-3-Hydroxypalmitoyl-[acyl-carrier protein] + C00006_NADP+  (cytoplasmic)
   Genes: Atc_1016_acaldus or Atc_1440_acaldus

29. (3R)-3-Hydroxypalmitoyl-[acyl-carrier protein] => trans-Hexadec-2-enoyl-[acp] + H2O
   C04633_(3R)-3-Hydroxypalmitoyl-[acyl-carrier protein] → C05763_trans-Hexadec-2-enoyl-[acp] + C00001  (cytoplasmic)
   Genes: Atc_0852_acaldus

30. trans-Hexadec-2-enoyl-[acp] + NADPH + H+ => Hexadecanoyl-[acp] + NADP+
   C00005_NADPH + C05763_trans-Hexadec-2-enoyl-[acp] + C00080_H+ → C00006_NADP+ + C05764_Hexadecanoyl-[acp]  (cytoplasmic)

31. Hexadecanoyl-[acp] + Malonyl-[acyl-carrier protein] => 3-Oxostearoyl-[acp] + Acyl-carrier protein + CO2
   C01209_Malonyl-[acyl-carrier protein] + C05764_Hexadecanoyl-[acp] → C00011 + C16219_3-Oxostearoyl-[acp] + C00229_Acyl-carrier protein  (cytoplasmic)
   Genes: Atc_1018_acaldus

32. 3-Oxostearoyl-[acp] + NADPH + H+ => (R)-3-Hydroxyoctadecanoyl-[acp] + NADP+
   C00005_NADPH + C16219_3-Oxostearoyl-[acp] + C00080_H+ → C00006_NADP+ + C16220_(R)-3-Hydroxyoctadecanoyl-[acp]  (cytoplasmic)
   Genes: Atc_1440_acaldus or Atc_1016_acaldus

33. (R)-3-Hydroxyoctadecanoyl-[acp] => (2E)-Octadecenoyl-[acp] + H2O
   C16220_(R)-3-Hydroxyoctadecanoyl-[acp] → C16221_(2E)-Octadecenoyl-[acp] + C00001  (cytoplasmic)

34. (2E)-Octadecenoyl-[acp] + NADH + H+ => Octadecanoyl-[acyl-carrier protein] + NAD+
   C16221_(2E)-Octadecenoyl-[acp] + C00004_NADH + C00080_H+ → C04088_Octadecanoyl-[acyl-carrier protein] + C00003_NAD+  (cytoplasmic)
   Genes: Atc_2445_acaldus

35. trans-Hexadec-2-enoyl-[acp] + NADH + H+ => Hexadecanoyl-[acp] + NAD+
   C00004_NADH + C05763_trans-Hexadec-2-enoyl-[acp] + C00080_H+ → C00003_NAD+ + C05764_Hexadecanoyl-[acp]  (cytoplasmic)
   Genes: Atc_2445_acaldus

36. trans-Tetradec-2-enoyl-[acp] + NADH + H+ => Tetradecanoyl-[acp] + NAD+
   C05760_trans-Tetradec-2-enoyl-[acp] + C00004_NADH + C00080_H+ → C00003_NAD+ + C05761_Tetradecanoyl-[acp]  (cytoplasmic)
   Genes: Atc_2445_acaldus

37. trans-Dodec-2-enoyl-[acp] + NADPH + H+ => Dodecanoyl-[acyl-carrier protein] + NADP+
   C05758_trans-Dodec-2-enoyl-[acp] + C00005_NADPH + C00080_H+ → C00006_NADP+ + C05223_Dodecanoyl-[acyl-carrier protein]  (cytoplasmic)

38. trans-Dec-2-enoyl-[acp] + NADH + H+ => Decanoyl-[acp] + NAD+
   C05754_trans-Dec-2-enoyl-[acp] + C00004_NADH + C00080_H+ → C05755_Decanoyl-[acp] + C00003_NAD+  (cytoplasmic)
   Genes: Atc_2445_acaldus

39. trans-Oct-2-enoyl-[acp] + NADH + H+ => Octanoyl-[acp] + NAD+
   C05751_trans-Oct-2-enoyl-[acp] + C00004_NADH + C00080_H+ → C05752_Octanoyl-[acp] + C00003_NAD+  (cytoplasmic)
   Genes: Atc_2445_acaldus

40. trans-Hex-2-enoyl-[acp] + NADH + H+ => Hexanoyl-[acp] + NAD+
   C00004_NADH + C05748_trans-Hex-2-enoyl-[acp] + C00080_H+ → C05749_Hexanoyl-[acp] + C00003_NAD+  (cytoplasmic)
   Genes: Atc_2445_acaldus

41. Acetyl-CoA + Malonyl-[acyl-carrier protein] => Acetoacetyl-[acp] + CoA + CO2
   C01209_Malonyl-[acyl-carrier protein] + C00024_Acetyl-CoA → C00010_CoA + C00011 + C05744_Acetoacetyl-[acp]  (cytoplasmic)
   Genes: Atc_1014_acaldus

42. Acetoacetyl-[acp] + NADPH + H+ => (3R)-3-Hydroxybutanoyl-[acyl-carrier protein] + NADP+
   C00005_NADPH + C05744_Acetoacetyl-[acp] + C00080_H+ → C00006_NADP+ + C04618_(3R)-3-Hydroxybutanoyl-[acyl-carrier protein]  (cytoplasmic)
   Genes: Atc_1440_acaldus or Atc_1016_acaldus

43. (3R)-3-Hydroxybutanoyl-[acyl-carrier protein] => But-2-enoyl-[acyl-carrier protein] + H2O
   C04618_(3R)-3-Hydroxybutanoyl-[acyl-carrier protein] → C04246_But-2-enoyl-[acyl-carrier protein] + C00001  (cytoplasmic)
   Genes: Atc_0852_acaldus

44. But-2-enoyl-[acyl-carrier protein] + NADPH + H+ => Butyryl-[acp] + NADP+
   C04246_But-2-enoyl-[acyl-carrier protein] + C00005_NADPH + C00080_H+ → C00006_NADP+ + C05745_Butyryl-[acp]  (cytoplasmic)

45. But-2-enoyl-[acyl-carrier protein] + NADH + H+ => Butyryl-[acp] + NAD+
   C04246_But-2-enoyl-[acyl-carrier protein] + C00004_NADH + C00080_H+ → C00003_NAD+ + C05745_Butyryl-[acp]  (cytoplasmic)
   Genes: Atc_2445_acaldus

46. (3R)-3-Hydroxyoctanoyl-[acyl-carrier protein] => trans-Oct-2-enoyl-[acp] + H2O
   C04620_(3R)-3-Hydroxyoctanoyl-[acyl-carrier protein] → C05751_trans-Oct-2-enoyl-[acp] + C00001  (cytoplasmic)
   Genes: Afer_1728_aferrooxidans

47. Octadecanoyl-[acyl-carrier protein] + H2O <=> Acyl-carrier protein + Octadecanoic acid
   C04088_Octadecanoyl-[acyl-carrier protein] + C00001 ⇌ C01530_Octadecanoic acid + C00229_Acyl-carrier protein  (cytoplasmic)

48. Malonyl-CoA + Acyl-carrier protein => CoA + Malonyl-[acyl-carrier protein]
   C00083_Malonyl-CoA + C00229_Acyl-carrier protein → C01209_Malonyl-[acyl-carrier protein] + C00010_CoA  (cytoplasmic)
   Genes: Afer_1085_aferrooxidans

49. Butyryl-[acp] + Malonyl-[acyl-carrier protein] => 3-Oxohexanoyl-[acp] + CO2 + Acyl-carrier protein
   C01209_Malonyl-[acyl-carrier protein] + C05745_Butyryl-[acp] → C00011 + C05746_3-Oxohexanoyl-[acp] + C00229_Acyl-carrier protein  (cytoplasmic)
   Genes: Afer_1089_aferrooxidans

50. 3-Oxohexanoyl-[acp] + NADPH + H+ => (R)-3-Hydroxyhexanoyl-[acp] + NADP+
   C00005_NADPH + C05746_3-Oxohexanoyl-[acp] + C00080_H+ → C00006_NADP+ + C05747_(R)-3-Hydroxyhexanoyl-[acp]  (cytoplasmic)
   Genes: Afer_1630_aferrooxidans or Afer_1444_aferrooxidans or Afer_1087_aferrooxidans

51. (3R)-3-Hydroxyoctanoyl-[acyl-carrier protein] + NADP+ <=> 3-Oxooctanoyl-[acp] + NADPH + H+
   C00006_NADP+ + C04620_(3R)-3-Hydroxyoctanoyl-[acyl-carrier protein] ⇌ C05750_3-Oxooctanoyl-[acp] + C00005_NADPH + C00080_H+  (cytoplasmic)

52. But-2-enoyl-[acyl-carrier protein] + NADPH + H+ => Butyryl-[acp] + NADP+
   C04246_But-2-enoyl-[acyl-carrier protein] + C00005_NADPH + C00080_H+ → C00006_NADP+ + C05745_Butyryl-[acp]  (cytoplasmic)
   Genes: Afer_1057_aferrooxidans

53. 3-Oxostearoyl-[acp] + NADPH + H+ => (R)-3-Hydroxyoctadecanoyl-[acp] + NADP+
   C00005_NADPH + C16219_3-Oxostearoyl-[acp] + C00080_H+ → C00006_NADP+ + C16220_(R)-3-Hydroxyoctadecanoyl-[acp]  (cytoplasmic)
   Genes: Afer_1087_aferrooxidans or Afer_1444_aferrooxidans or Afer_1630_aferrooxidans

54. (R)-3-Hydroxyoctadecanoyl-[acp] => (2E)-Octadecenoyl-[acp] + H2O
   C16220_(R)-3-Hydroxyoctadecanoyl-[acp] → C16221_(2E)-Octadecenoyl-[acp] + C00001  (cytoplasmic)

55. Tetradecanoyl-[acp] + H2O => Acyl-carrier protein + Tetradecanoic acid
   C05761_Tetradecanoyl-[acp] + C00001 → C06424_Tetradecanoic acid + C00229_Acyl-carrier protein  (cytoplasmic)
   Genes: Afer_1834_aferrooxidans

56. Hexadecanoyl-[acp] + H2O => Acyl-carrier protein + Hexadecanoic acid
   C05764_Hexadecanoyl-[acp] + C00001 → C00249_Hexadecanoic acid + C00229_Acyl-carrier protein  (cytoplasmic)
   Genes: Afer_1834_aferrooxidans

57. (2E)-Octadecenoyl-[acp] + NADH + H+ => Octadecanoyl-[acyl-carrier protein] + NAD+
   C16221_(2E)-Octadecenoyl-[acp] + C00004_NADH + C00080_H+ → C04088_Octadecanoyl-[acyl-carrier protein] + C00003_NAD+  (cytoplasmic)
   Genes: Afer_1232_aferrooxidans

58. 3-Oxohexadecanoyl-[acp] + NADPH + H+ => (3R)-3-Hydroxypalmitoyl-[acyl-carrier protein] + NADP+
   C00005_NADPH + C05762_3-Oxohexadecanoyl-[acp] + C00080_H+ → C04633_(3R)-3-Hydroxypalmitoyl-[acyl-carrier protein] + C00006_NADP+  (cytoplasmic)
   Genes: Afer_1630_aferrooxidans or Afer_1087_aferrooxidans or Afer_1444_aferrooxidans

59. (3R)-3-Hydroxypalmitoyl-[acyl-carrier protein] => trans-Hexadec-2-enoyl-[acp] + H2O
   C04633_(3R)-3-Hydroxypalmitoyl-[acyl-carrier protein] → C05763_trans-Hexadec-2-enoyl-[acp] + C00001  (cytoplasmic)
   Genes: Afer_1728_aferrooxidans

60. trans-Hexadec-2-enoyl-[acp] + NADPH + H+ => Hexadecanoyl-[acp] + NADP+
   C00005_NADPH + C05763_trans-Hexadec-2-enoyl-[acp] + C00080_H+ → C00006_NADP+ + C05764_Hexadecanoyl-[acp]  (cytoplasmic)
   Genes: Afer_1057_aferrooxidans

61. Hexadecanoyl-[acp] + Malonyl-[acyl-carrier protein] => 3-Oxostearoyl-[acp] + Acyl-carrier protein + CO2
   C01209_Malonyl-[acyl-carrier protein] + C05764_Hexadecanoyl-[acp] → C00011 + C16219_3-Oxostearoyl-[acp] + C00229_Acyl-carrier protein  (cytoplasmic)
   Genes: Afer_1089_aferrooxidans

62. trans-Hexadec-2-enoyl-[acp] + NADH + H+ => Hexadecanoyl-[acp] + NAD+
   C00004_NADH + C05763_trans-Hexadec-2-enoyl-[acp] + C00080_H+ → C00003_NAD+ + C05764_Hexadecanoyl-[acp]  (cytoplasmic)
   Genes: Afer_1232_aferrooxidans

63. trans-Oct-2-enoyl-[acp] + NADPH + H+ => Octanoyl-[acp] + NADP+
   C05751_trans-Oct-2-enoyl-[acp] + C00005_NADPH + C00080_H+ → C00006_NADP+ + C05752_Octanoyl-[acp]  (cytoplasmic)
   Genes: Afer_1057_aferrooxidans

64. Octanoyl-[acp] + Malonyl-[acyl-carrier protein] => 3-Oxodecanoyl-[acp] + CO2 + Acyl-carrier protein
   C01209_Malonyl-[acyl-carrier protein] + C05752_Octanoyl-[acp] → C05753_3-Oxodecanoyl-[acp] + C00011 + C00229_Acyl-carrier protein  (cytoplasmic)
   Genes: Afer_1089_aferrooxidans

65. 3-Oxodecanoyl-[acp] + NADPH => (3R)-3-Hydroxydecanoyl-[acyl-carrier protein] + NADP+
   C00005_NADPH + C05753_3-Oxodecanoyl-[acp] + C00080_H+ → C00006_NADP+ + C04619_(3R)-3-Hydroxydecanoyl-[acyl-carrier protein]  (cytoplasmic)
   Genes: Afer_1630_aferrooxidans or Afer_1087_aferrooxidans or Afer_1444_aferrooxidans

66. (3R)-3-Hydroxydecanoyl-[acyl-carrier protein] => trans-Dec-2-enoyl-[acp] + H2O
   C04619_(3R)-3-Hydroxydecanoyl-[acyl-carrier protein] → C05754_trans-Dec-2-enoyl-[acp] + C00001  (cytoplasmic)
   Genes: Afer_1728_aferrooxidans

67. trans-Dec-2-enoyl-[acp] + NADPH + H+ => Decanoyl-[acp] + NADP+
   C00005_NADPH + C05754_trans-Dec-2-enoyl-[acp] + C00080_H+ → C00006_NADP+ + C05755_Decanoyl-[acp]  (cytoplasmic)
   Genes: Afer_1057_aferrooxidans

68. Decanoyl-[acp] + Malonyl-[acyl-carrier protein] => 3-Oxododecanoyl-[acp] + CO2 + Acyl-carrier protein
   C01209_Malonyl-[acyl-carrier protein] + C05755_Decanoyl-[acp] → C05756_3-Oxododecanoyl-[acp] + C00011 + C00229_Acyl-carrier protein  (cytoplasmic)
   Genes: Afer_1089_aferrooxidans

69. 3-Oxododecanoyl-[acp] + NADPH + H+ => (R)-3-Hydroxydodecanoyl-[acp] + NADP+
   C00005_NADPH + C05756_3-Oxododecanoyl-[acp] + C00080_H+ → C00006_NADP+ + C05757_(R)-3-Hydroxydodecanoyl-[acp]  (cytoplasmic)
   Genes: Afer_1444_aferrooxidans or Afer_1630_aferrooxidans or Afer_1087_aferrooxidans

70. (R)-3-Hydroxydodecanoyl-[acp] => trans-Dodec-2-enoyl-[acp] + H2O
   C05757_(R)-3-Hydroxydodecanoyl-[acp] → C05758_trans-Dodec-2-enoyl-[acp] + C00001  (cytoplasmic)
   Genes: Afer_1728_aferrooxidans

71. trans-Dodec-2-enoyl-[acp] + NADH + H+ => Dodecanoyl-[acyl-carrier protein] + NAD+
   C05758_trans-Dodec-2-enoyl-[acp] + C00004_NADH + C00080_H+ → C00003_NAD+ + C05223_Dodecanoyl-[acyl-carrier protein]  (cytoplasmic)
   Genes: Afer_1232_aferrooxidans

72. Dodecanoyl-[acyl-carrier protein] + Malonyl-[acyl-carrier protein] => 3-Oxotetradecanoyl-[acp] + CO2 + Acyl-carrier protein
   C01209_Malonyl-[acyl-carrier protein] + C05223_Dodecanoyl-[acyl-carrier protein] → C05759_3-Oxotetradecanoyl-[acp] + C00011 + C00229_Acyl-carrier protein  (cytoplasmic)
   Genes: Afer_1089_aferrooxidans

73. 3-Oxotetradecanoyl-[acp] + NADPH + H+ => (3R)-3-Hydroxytetradecanoyl-[acyl-carrier protein] + NADP+
   C00005_NADPH + C05759_3-Oxotetradecanoyl-[acp] + C00080_H+ → C00006_NADP+ + C04688_(3R)-3-Hydroxytetradecanoyl-[acyl-carrier protein]  (cytoplasmic)
   Genes: Afer_1087_aferrooxidans or Afer_1630_aferrooxidans or Afer_1444_aferrooxidans

74. (3R)-3-Hydroxytetradecanoyl-[acyl-carrier protein] => trans-Tetradec-2-enoyl-[acp] + H2O
   C04688_(3R)-3-Hydroxytetradecanoyl-[acyl-carrier protein] → C05760_trans-Tetradec-2-enoyl-[acp] + C00001  (cytoplasmic)
   Genes: Afer_1728_aferrooxidans

75. trans-Tetradec-2-enoyl-[acp] + NADPH + H+ => Tetradecanoyl-[acp] + NADP+
   C05760_trans-Tetradec-2-enoyl-[acp] + C00005_NADPH + C00080_H+ → C00006_NADP+ + C05761_Tetradecanoyl-[acp]  (cytoplasmic)
   Genes: Afer_1057_aferrooxidans

76. Tetradecanoyl-[acp] + Malonyl-[acyl-carrier protein] => 3-Oxohexadecanoyl-[acp] + CO2 + Acyl-carrier protein
   C01209_Malonyl-[acyl-carrier protein] + C05761_Tetradecanoyl-[acp] → C00011 + C05762_3-Oxohexadecanoyl-[acp] + C00229_Acyl-carrier protein  (cytoplasmic)
   Genes: Afer_1089_aferrooxidans

77. trans-Tetradec-2-enoyl-[acp] + NADH + H+ => Tetradecanoyl-[acp] + NAD+
   C05760_trans-Tetradec-2-enoyl-[acp] + C00004_NADH + C00080_H+ → C00003_NAD+ + C05761_Tetradecanoyl-[acp]  (cytoplasmic)
   Genes: Afer_1232_aferrooxidans

78. trans-Dodec-2-enoyl-[acp] + NADPH + H+ => Dodecanoyl-[acyl-carrier protein] + NADP+
   C05758_trans-Dodec-2-enoyl-[acp] + C00005_NADPH + C00080_H+ → C00006_NADP+ + C05223_Dodecanoyl-[acyl-carrier protein]  (cytoplasmic)
   Genes: Afer_1057_aferrooxidans

79. trans-Dec-2-enoyl-[acp] + NADH + H+ => Decanoyl-[acp] + NAD+
   C05754_trans-Dec-2-enoyl-[acp] + C00004_NADH + C00080_H+ → C05755_Decanoyl-[acp] + C00003_NAD+  (cytoplasmic)
   Genes: Afer_1232_aferrooxidans

80. trans-Hex-2-enoyl-[acp] + NADPH + H+ => Hexanoyl-[acp] + NADP+
   C00005_NADPH + C05748_trans-Hex-2-enoyl-[acp] + C00080_H+ → C05749_Hexanoyl-[acp] + C00006_NADP+  (cytoplasmic)
   Genes: Afer_1057_aferrooxidans

81. Hexanoyl-[acp] + Malonyl-[acyl-carrier protein] => 3-Oxooctanoyl-[acp] + CO2 + Acyl-carrier protein
   C05749_Hexanoyl-[acp] + C01209_Malonyl-[acyl-carrier protein] → C05750_3-Oxooctanoyl-[acp] + C00011 + C00229_Acyl-carrier protein  (cytoplasmic)
   Genes: Afer_1089_aferrooxidans

82. Acetoacetyl-[acp] + NADPH + H+ => (3R)-3-Hydroxybutanoyl-[acyl-carrier protein] + NADP+
   C00005_NADPH + C05744_Acetoacetyl-[acp] + C00080_H+ → C00006_NADP+ + C04618_(3R)-3-Hydroxybutanoyl-[acyl-carrier protein]  (cytoplasmic)
   Genes: Afer_1444_aferrooxidans or Afer_1087_aferrooxidans or Afer_1630_aferrooxidans

83. (3R)-3-Hydroxybutanoyl-[acyl-carrier protein] => But-2-enoyl-[acyl-carrier protein] + H2O
   C04618_(3R)-3-Hydroxybutanoyl-[acyl-carrier protein] → C04246_But-2-enoyl-[acyl-carrier protein] + C00001  (cytoplasmic)
   Genes: Afer_1728_aferrooxidans

84. But-2-enoyl-[acyl-carrier protein] + NADH + H+ => Butyryl-[acp] + NAD+
   C04246_But-2-enoyl-[acyl-carrier protein] + C00004_NADH + C00080_H+ → C00003_NAD+ + C05745_Butyryl-[acp]  (cytoplasmic)
   Genes: Afer_1232_aferrooxidans

85. ATP + Acetyl-CoA + HCO3- => ADP + Orthophosphate + Malonyl-CoA
   C00002_ATP + C00288_HCO3- + C00024_Acetyl-CoA + C00080_H+ → C00008_ADP + C00009_Orthophosphate + C00083_Malonyl-CoA  (cytoplasmic)
   Genes: Afer_0730_aferrooxidans or Afer_1032_aferrooxidans

86. trans-Oct-2-enoyl-[acp] + NADH + H+ => Octanoyl-[acp] + NAD+
   C05751_trans-Oct-2-enoyl-[acp] + C00004_NADH + C00080_H+ → C05752_Octanoyl-[acp] + C00003_NAD+  (cytoplasmic)
   Genes: Afer_1232_aferrooxidans

87. trans-Hex-2-enoyl-[acp] + NADH + H+ => Hexanoyl-[acp] + NAD+
   C00004_NADH + C05748_trans-Hex-2-enoyl-[acp] + C00080_H+ → C05749_Hexanoyl-[acp] + C00003_NAD+  (cytoplasmic)
   Genes: Afer_1232_aferrooxidans

88. (R)-3-Hydroxyhexanoyl-[acp] => trans-Hex-2-enoyl-[acp] + H2O
   C05747_(R)-3-Hydroxyhexanoyl-[acp] → C00001 + C05748_trans-Hex-2-enoyl-[acp]  (cytoplasmic)
   Genes: Afer_1728_aferrooxidans

89. Acetyl-CoA + Malonyl-[acyl-carrier protein] => Acetoacetyl-[acp] + CoA + CO2
   C01209_Malonyl-[acyl-carrier protein] + C00024_Acetyl-CoA → C00010_CoA + C00011 + C05744_Acetoacetyl-[acp]  (cytoplasmic)

Subsystem: Fatty acid biosynthesis